Lactobacillus plantarum strain E2C5 (Tjmoutinho/Lactobacillus): Inositol phosphate metabolism
Organism: Lactiplantibacillus plantarum
3 reactions and 2 genes.
The model file names no subsystems; reactions are grouped by the subsystem or pathway that their identifiers have in BiGG, VMH, KEGG or MetaCyc, so a group may be only a fragment of its pathway.

1. 1D-myo-Inositol 1-phosphate phosphohydrolase (rxn00881_c), EC 3.1.3.25
   H2O + Inositol 1-phosphate => Phosphate + L-Inositol  (cytosol)
   Genes: 1590_._194_._peg_._3643

2. 1D-myo-Inositol 4-phosphate phosphohydrolase (rxn00882_c), EC 3.1.3.25
   H2O + Inositol 4-phosphate => Phosphate + L-Inositol  (cytosol)
   Genes: 1590_._194_._peg_._3643

3. 2,4,6/3,5-Pentahydroxycyclohexanone hydro-lyase (rxn02007_c), EC 4.2.1.44
   2-Inosose => H2O + DKDI  (cytosol)
   Genes: 1590_._194_._peg_._56